SRR9275517.asm1 (Gibbons-Lab/2021_microbiome_course_data): Fatty acid synthesis
Organism: an organism or community that the file does not name
4 reactions and 1 gene.
The model file names no subsystems; reactions are grouped by the subsystem or pathway that their identifiers have in BiGG, VMH, KEGG or MetaCyc, so a group may be only a fragment of its pathway.

- Dodecanoyl-ACP (n-C12:0ACP) + 2 H+ + Malonyl-[acyl-carrier protein] + NADPH → Acyl carrier protein + CO2 + H2O + NADP+ + Cis-tetradec-7-enoyl-[acyl-carrier protein] (n-C14:1) in the cytosol. Fatty acid biosynthesis (n-C14:1), no gene assigned.
- Acetyl-CoA + 23 H+ + 8 Malonyl CoA + 16 NADPH → 8 CO2 + 9 CoA + 7 H2O + 16 NADP+ + Octadecanoate (n-C18:0) in the cytosol. B-ketoacyl synthetase (octadecanoate) (EC 2.3.1.41), encoded by k141_16_65.
- Acetyl-CoA + 22 H+ + 8 Malonyl CoA + 15 NADPH → 8 CO2 + 9 CoA + 7 H2O + 15 NADP+ + Octadecenoate (n-C18:1) in the cytosol. B-ketoacyl synthetase (n-C18:1), encoded by k141_16_65.
- Acetyl-CoA + 19 H+ + 7 Malonyl CoA + 13 NADPH → 7 CO2 + 8 CoA + 6 H2O + Hexadecenoate (n-C16:1) + 13 NADP+ in the cytosol. B-ketoacyl synthetase (n-C16:1), encoded by k141_16_65.